De Novo Triacylglycerol Biosynthesis TG(18:2(9Z,12Z)/22:1(13Z)/22:6(4Z,7Z,10Z,13Z,16Z,19Z)) (SMP0090852, PW091872)

Organism: Rattus norvegicus
Category: Metabolic

Description
A triglyceride (TG, triacylglycerol, TAG, or triacylglyceride) is an ester derived from glycerol and three fatty acids. Triglycerides are the main constituents of body fat in humans and other animals, as well as vegetable fat. They are also present in the blood to enable the bidirectional transference of adipose fat and blood glucose from the liver, and are a major component of human skin oils (Wikipedia). De novo biosynthesis of triglycerides is also known as the phosphatidic acid pathway, and it is mainly associated with the liver and adipose tissue. All membrane-localized enzymes are coloured dark green in the image. First, dihydroxyacetone phosphate (or glycerone phosphate) from glycolysis is used by the cytosolic enzyme glycerol-3-phosphate dehydrogenase [NAD(+)] to synthesize sn-glycerol 3-phosphate. Second, the mitochondrial outer membrane enzyme glycerol-3-phosphate acyltransferase esterifies an acyl-group to the sn-1 position of sn-glycerol 3-phosphate to form 1-acyl-sn-glycerol 3-phosphate (lysophosphatidic acid or LPA). The next three steps are localized to the endoplasmic reticulum membrane. The enzyme 1-acyl-sn-glycerol-3-phosphate acyltransferase converts LPA into phosphatidic acid (1,2-diacyl-sn-glycerol 3-phosphate) by esterifying an acyl-group to the sn-2 position of the glycerol backbone. Next, magnesium-dependent phosphatidate phosphatase catalyzes the conversion of phosphatidic acid into diacylglycerol. Last, the enzyme diacylglycerol O-acyltransferase synthesizes triacylglycerol from diacylglycerol and a fatty acyl-CoA.

Steps
1. NADH + Dihydroxyacetone phosphate + Hydrogen Ion => NAD + Glycerol 3-phosphate; catalyst: Glycerol-3-phosphate dehydrogenase [NAD(+)], cytoplasmic (Gpd1l)
2. Linoleoyl-CoA + Glycerol 3-phosphate => Coenzyme A + LPA(18:2(9Z,12Z)/0:0); catalyst: Glycerol-3-phosphate acyltransferase 2, mitochondrial (Gpat2)
3. Transport: LPA(18:2(9Z,12Z)/0:0) [Mitochondrial Outer Membrane] => LPA(18:2(9Z,12Z)/0:0) [Endoplasmic Reticulum Membrane]
4. LPA(18:2(9Z,12Z)/0:0) + Erucoyl-CoA => Coenzyme A + PA(18:2(9Z,12Z)/22:1(13Z)); catalyst: 1-acylglycerol-3-phosphate O-acyltransferase 1
5. Water + PA(18:2(9Z,12Z)/22:1(13Z)) => DG(18:2(9Z,12Z)/22:1(13Z)/0:0) + Phosphate; catalyst: Lipin 2
6. Docosahexaenoyl-CoA + DG(18:2(9Z,12Z)/22:1(13Z)/0:0) => Coenzyme A + TG(18:2(9Z,12Z)/22:1(13Z)/22:6(4Z,7Z,10Z,13Z,16Z,19Z)); catalyst: Diacylglycerol O-acyltransferase (Dgat1)

Linked pathways
Glycolysis via Dihydroxyacetone phosphate

Proteins
Glycerol-3-phosphate dehydrogenase [NAD(+)] (Gpd1l, D3ZAP9); Glycerol-3-phosphate acyltransferase 2, mitochondrial (Gpat2, D3ZI76); 1-acylglycerol-3-phosphate O-acyltransferase 1; Lipin 2; Diacylglycerol O-acyltransferase 1 (Dgat1, Q9ERM3)

Metabolites
Coenzyme A; DG(18:2(9Z,12Z)/22:1(13Z)/0:0); Dihydroxyacetone phosphate; Docosahexaenoyl-CoA; Erucoyl-CoA; Glycerol 3-phosphate; Hydrogen Ion; LPA(18:2(9Z,12Z)/0:0); Linoleoyl-CoA; NAD; NADH; PA(18:2(9Z,12Z)/22:1(13Z)); Phosphate; TG(18:2(9Z,12Z)/22:1(13Z)/22:6(4Z,7Z,10Z,13Z,16Z,19Z)); Water